tarmodel_candida (hongzhonglu/AlphaGEM): Reactions with no subsystem (part 9 of 11)
Organism: an organism or community that the file does not name
1460 reactions and 428 genes.

1010. diacylglycerol acyltransferase (1-18:0, 2-18:1, 3-16:0), lipid particle (r_2405), EC 2.3.1.20, 2.3.1.22
   palmitoyl-CoA + diglyceride (1-18:0, 2-18:1) -> CoA + triglyceride (1-18:0, 2-18:1, 3-16:0)  (lp)
   Genes: Q59SS8
   Evidence: PMID 22345606

1011. TAG lipase (1-18:0, 2-18:1, 3-16:0), lipid particle (r_3288), EC 3.1.1.-, 3.1.1.3
   H2O + triglyceride (1-18:0, 2-18:1, 3-16:0) -> H+ + diglyceride (1-18:0, 2-18:1) + palmitate  (lp)
   Genes: A0A1D8PL60
   Evidence: PMID 22345606

1012. diacylglycerol acyltransferase (1-18:0, 2-18:1, 3-16:1), lipid particle (r_2413), EC 2.3.1.20, 2.3.1.22
   palmitoleoyl-CoA(4-) + diglyceride (1-18:0, 2-18:1) -> CoA + triglyceride (1-18:0, 2-18:1, 3-16:1)  (lp)
   Genes: Q59SS8
   Evidence: PMID 22345606

1013. TAG lipase (1-18:0, 2-18:1, 3-16:1), lipid particle (r_3289), EC 3.1.1.-, 3.1.1.3
   H2O + triglyceride (1-18:0, 2-18:1, 3-16:1) -> H+ + palmitoleate + diglyceride (1-18:0, 2-18:1)  (lp)
   Genes: A0A1D8PL60
   Evidence: PMID 22345606

1014. diacylglycerol acyltransferase (1-18:0, 2-18:1, 3-18:0), lipid particle (r_2421), EC 2.3.1.20, 2.3.1.22
   stearoyl-CoA + diglyceride (1-18:0, 2-18:1) -> CoA + triglyceride (1-18:0, 2-18:1, 3-18:0)  (lp)
   Genes: Q59SS8
   Evidence: PMID 22345606

1015. TAG lipase (1-18:0, 2-18:1, 3-18:0), lipid particle (r_3290), EC 3.1.1.-, 3.1.1.3
   H2O + triglyceride (1-18:0, 2-18:1, 3-18:0) -> H+ + stearate + diglyceride (1-18:0, 2-18:1)  (lp)
   Genes: A0A1D8PL60
   Evidence: PMID 22345606

1016. DAG lipase (1-18:0, 2-18:1), lipid particle (r_3302), EC 3.1.1.3
   H2O + diglyceride (1-18:0, 2-18:1) -> 1-monoglyceride (18:0) + H+ + oleate  (lp)
   Genes: A0A1D8PL60
   Evidence: PMID 22345606

1017. diacylglycerol acyltransferase (1-18:1, 2-16:1, 3-18:1), lipid particle (r_2430), EC 2.3.1.20, 2.3.1.22
   oleoyl-CoA + diglyceride (1-18:1, 2-16:1) -> CoA + triglyceride (1-18:1, 2-16:1, 3-18:1)  (lp)
   Genes: Q59SS8
   Evidence: PMID 22345606

1018. TAG lipase (1-18:1, 2-16:1, 3-18:1), lipid particle (r_3279), EC 3.1.1.-, 3.1.1.3
   H2O + triglyceride (1-18:1, 2-16:1, 3-18:1) -> H+ + oleate + diglyceride (1-18:1, 2-16:1)  (lp)
   Genes: A0A1D8PL60
   Evidence: PMID 22345606

1019. diacylglycerol acyltransferase (1-18:1, 2-16:1, 3-16:0), lipid particle (r_2406), EC 2.3.1.20, 2.3.1.22
   palmitoyl-CoA + diglyceride (1-18:1, 2-16:1) -> CoA + triglyceride (1-18:1, 2-16:1, 3-16:0)  (lp)
   Genes: Q59SS8
   Evidence: PMID 22345606

1020. TAG lipase (1-18:1, 2-16:1, 3-16:0), lipid particle (r_3276), EC 3.1.1.-, 3.1.1.3
   H2O + triglyceride (1-18:1, 2-16:1, 3-16:0) -> H+ + palmitate + diglyceride (1-18:1, 2-16:1)  (lp)
   Genes: A0A1D8PL60
   Evidence: PMID 22345606

1021. diacylglycerol acyltransferase (1-18:1, 2-16:1, 3-16:1), lipid particle (r_2414), EC 2.3.1.20, 2.3.1.22
   palmitoleoyl-CoA(4-) + diglyceride (1-18:1, 2-16:1) -> CoA + triglyceride (1-18:1, 2-16:1, 3-16:1)  (lp)
   Genes: Q59SS8
   Evidence: PMID 22345606

1022. TAG lipase (1-18:1, 2-16:1, 3-16:1), lipid particle (r_3277), EC 3.1.1.-, 3.1.1.3
   H2O + triglyceride (1-18:1, 2-16:1, 3-16:1) -> H+ + palmitoleate + diglyceride (1-18:1, 2-16:1)  (lp)
   Genes: A0A1D8PL60
   Evidence: PMID 22345606

1023. diacylglycerol acyltransferase (1-18:1, 2-16:1, 3-18:0), lipid particle (r_2422), EC 2.3.1.20, 2.3.1.22
   stearoyl-CoA + diglyceride (1-18:1, 2-16:1) -> CoA + triglyceride (1-18:1, 2-16:1, 3-18:0)  (lp)
   Genes: Q59SS8
   Evidence: PMID 22345606

1024. TAG lipase (1-18:1, 2-16:1, 3-18:0), lipid particle (r_3278), EC 3.1.1.-, 3.1.1.3
   H2O + triglyceride (1-18:1, 2-16:1, 3-18:0) -> H+ + stearate + diglyceride (1-18:1, 2-16:1)  (lp)
   Genes: A0A1D8PL60
   Evidence: PMID 22345606

1025. DAG lipase (1-18:1, 2-16:1), lipid particle (r_3299), EC 3.1.1.3
   H2O + diglyceride (1-18:1, 2-16:1) -> 1-monoglyceride (18:1) + H+ + palmitoleate  (lp)
   Genes: A0A1D8PL60
   Evidence: PMID 22345606

1026. MAG lipase (1-18:1), lipid particle (r_3311), EC 3.1.1.23
   1-monoglyceride (18:1) + H2O -> glycerol + H+ + oleate  (lp)
   Genes: A0A1D8PR14 or A0A1D8PEQ8
   Evidence: PMID 22345606

1027. diacylglycerol acyltransferase (1-18:1, 2-18:1, 3-18:1), lipid particle (r_2431), EC 2.3.1.20, 2.3.1.22
   diglyceride (1-18:1, 2-18:1) + oleoyl-CoA -> CoA + triglyceride (1-18:1, 2-18:1, 3-18:1)  (lp)
   Genes: Q59SS8
   Evidence: PMID 22345606

1028. TAG lipase (1-18:1, 2-18:1, 3-18:1), lipid particle (r_3295), EC 3.1.1.-, 3.1.1.3
   H2O + triglyceride (1-18:1, 2-18:1, 3-18:1) -> H+ + oleate + diglyceride (1-18:1, 2-18:1)  (lp)
   Genes: A0A1D8PL60
   Evidence: PMID 22345606

1029. diacylglycerol acyltransferase (1-18:1, 2-18:1, 3-16:0), lipid particle (r_2407), EC 2.3.1.20, 2.3.1.22
   diglyceride (1-18:1, 2-18:1) + palmitoyl-CoA -> CoA + triglyceride (1-18:1, 2-18:1, 3-16:0)  (lp)
   Genes: Q59SS8
   Evidence: PMID 22345606

1030. TAG lipase (1-18:1, 2-18:1, 3-16:0), lipid particle (r_3292), EC 3.1.1.-, 3.1.1.3
   H2O + triglyceride (1-18:1, 2-18:1, 3-16:0) -> H+ + diglyceride (1-18:1, 2-18:1) + palmitate  (lp)
   Genes: A0A1D8PL60
   Evidence: PMID 22345606

1031. diacylglycerol acyltransferase (1-18:1, 2-18:1, 3-16:1), lipid particle (r_2415), EC 2.3.1.20, 2.3.1.22
   diglyceride (1-18:1, 2-18:1) + palmitoleoyl-CoA(4-) -> CoA + triglyceride (1-18:1, 2-18:1, 3-16:1)  (lp)
   Genes: Q59SS8
   Evidence: PMID 22345606

1032. TAG lipase (1-18:1, 2-18:1, 3-16:1), lipid particle (r_3293), EC 3.1.1.-, 3.1.1.3
   H2O + triglyceride (1-18:1, 2-18:1, 3-16:1) -> H+ + palmitoleate + diglyceride (1-18:1, 2-18:1)  (lp)
   Genes: A0A1D8PL60
   Evidence: PMID 22345606

1033. diacylglycerol acyltransferase (1-18:1, 2-18:1, 3-18:0), lipid particle (r_2423), EC 2.3.1.20, 2.3.1.22
   diglyceride (1-18:1, 2-18:1) + stearoyl-CoA -> CoA + triglyceride (1-18:1, 2-18:1, 3-18:0)  (lp)
   Genes: Q59SS8
   Evidence: PMID 22345606

1034. TAG lipase (1-18:1, 2-18:1, 3-18:0), lipid particle (r_3294), EC 3.1.1.-, 3.1.1.3
   H2O + triglyceride (1-18:1, 2-18:1, 3-18:0) -> H+ + stearate + diglyceride (1-18:1, 2-18:1)  (lp)
   Genes: A0A1D8PL60
   Evidence: PMID 22345606

1035. DAG lipase (1-18:1, 2-18:1), lipid particle (r_3303), EC 3.1.1.3
   H2O + diglyceride (1-18:1, 2-18:1) -> 1-monoglyceride (18:1) + H+ + oleate  (lp)
   Genes: A0A1D8PL60
   Evidence: PMID 22345606

1036. lysoPE (1-16:0) oleoyl-CoA acyltransferase, lipid particle (r_3312), EC 3.1.1.3
   oleoyl-CoA + 1-acylglycerophosphoethanolamine (16:0) -> phosphatidylethanolamine (1-16:0, 2-18:1) + CoA  (lp)
   Genes: A0A1D8PL60
   Evidence: PMID 20016004

1037. lysoPE (1-16:1) oleoyl-CoA acyltransferase, lipid particle (r_3313), EC 3.1.1.3
   oleoyl-CoA + 1-acylglycerophosphoethanolamine (16:1) -> CoA + phosphatidylethanolamine (1-16:1, 2-18:1)  (lp)
   Genes: A0A1D8PL60
   Evidence: PMID 20016004

1038. lysoPE (1-18:0) oleoyl-CoA acyltransferase, lipid particle (r_3314), EC 3.1.1.3
   oleoyl-CoA + 1-acylglycerophosphoethanolamine (18:0) -> phosphatidylethanolamine (1-18:0, 2-18:1) + CoA  (lp)
   Genes: A0A1D8PL60
   Evidence: PMID 20016004

1039. lysoPE (1-18:1) oleoyl-CoA acyltransferase, lipid particle (r_3315), EC 3.1.1.3
   oleoyl-CoA + 1-acylglycerophosphoethanolamine (18:1) -> phosphatidylethanolamine (1-18:1, 2-18:1) + CoA  (lp)
   Genes: A0A1D8PL60
   Evidence: PMID 20016004

1040. DAG lipase (1-16:0, 2-18:1), lipid particle (r_3300), EC 3.1.1.3
   H2O + diglyceride (1-16:0, 2-18:1) -> 1-monoglyceride (16:0) + H+ + oleate  (lp)
   Genes: A0A1D8PL60
   Evidence: PMID 22345606

1041. ergosteryl ester hydrolase (18:1), lipid particle (r_3253), EC 3.1.1.13
   H2O + ergosteryl oleate -> ergosterol + H+ + oleate  (lp)
   Genes: Q5AD17 or A0A1D8PI33
   Evidence: PMID 16835446, 14640980

1042. episteryl ester hydrolase (16:1), lipid particle (r_3254), EC 3.1.1.13
   H2O + episteryl palmitoleate -> episterol + H+ + palmitoleate  (lp)
   Genes: A0A1D8PI33
   Evidence: PMID 16835446

1043. episteryl ester hydrolase (18:1), lipid particle (r_3255), EC 3.1.1.13
   H2O + episteryl oleate -> episterol + H+ + oleate  (lp)
   Genes: A0A1D8PI33
   Evidence: PMID 16835446

1044. fecosteryl ester hydrolase (16:1), lipid particle (r_3256), EC 3.1.1.13
   H2O + fecosteryl palmitoleate -> fecosterol + H+ + palmitoleate  (lp)
   Genes: A0A1D8PI33
   Evidence: PMID 16835446

1045. fecosteryl ester hydrolase (18:1), lipid particle (r_3257), EC 3.1.1.13
   H2O + fecosteryl oleate -> fecosterol + H+ + oleate  (lp)
   Genes: A0A1D8PI33
   Evidence: PMID 16835446

1046. lanosteryl ester hydrolase (16:1), lipid particle (r_3258), EC 3.1.1.13
   H2O + lanosteryl palmitoleate -> lanosterol + H+ + palmitoleate  (lp)
   Genes: A0A1D8PI33
   Evidence: PMID 16835446

1047. lanosteryl ester hydrolase (18:1), lipid particle (r_3259), EC 3.1.1.13
   H2O + lanosteryl oleate -> lanosterol + H+ + oleate  (lp)
   Genes: A0A1D8PI33
   Evidence: PMID 16835446

1048. zymosteryl ester hydrolase (16:1), lipid particle (r_3260), EC 3.1.1.13
   H2O + zymosteryl palmitoleate -> zymosterol + H+ + palmitoleate  (lp)
   Genes: A0A1D8PI33
   Evidence: PMID 16835446

1049. zymosteryl ester hydrolase (18:1), lipid particle (r_3261), EC 3.1.1.13
   H2O + zymosteryl oleate -> zymosterol + H+ + oleate  (lp)
   Genes: A0A1D8PI33
   Evidence: PMID 16835446

1050. zymosteryl ester hydrolase (16:1), cell envelope (r_3262), EC 3.1.1.13
   H2O + zymosteryl palmitoleate -> zymosterol + H+ + palmitoleate  (ce)
   Genes: A0A1D8PI33
   Evidence: PMID 15632184

1051. zymosteryl ester hydrolase (18:1), cell envelope (r_3263), EC 3.1.1.13
   H2O + zymosteryl oleate -> zymosterol + H+ + oleate  (ce)
   Genes: A0A1D8PI33
   Evidence: PMID 15632184

1052. DAG lipase (1-16:0, 2-18:1), mitochondrion (r_3304), EC 3.1.1.3
   H2O + diglyceride (1-16:0, 2-18:1) -> 1-monoglyceride (16:0) + H+ + oleate  (mitochondrion)
   Genes: Q5AI09
   Evidence: PMID 22345606

1053. DAG lipase (1-16:1, 2-18:1), mitochondrion (r_3305), EC 3.1.1.3
   H2O + diglyceride (1-16:1, 2-18:1) -> 1-monoglyceride (16:1) + H+ + oleate  (mitochondrion)
   Genes: Q5AI09
   Evidence: PMID 22345606

1054. DAG lipase (1-18:0, 2-18:1), mitochondrion (r_3306), EC 3.1.1.3
   H2O + diglyceride (1-18:0, 2-18:1) -> 1-monoglyceride (18:0) + H+ + oleate  (mitochondrion)
   Genes: Q5AI09
   Evidence: PMID 22345606

1055. DAG lipase (1-18:1, 2-18:1), mitochondrion (r_3307), EC 3.1.1.3
   H2O + diglyceride (1-18:1, 2-18:1) -> 1-monoglyceride (18:1) + H+ + oleate  (mitochondrion)
   Genes: Q5AI09
   Evidence: PMID 22345606

1056. stearate [cytoplasm] SLIME rxn (r_3977)
   stearate -> 0.283475 fatty acid backbone + 0.284483 C18:0 chain  (cytosol)
   Note: pseudo-reaction part of the SLIMEr formalism (PR #112); units in mg/gDWh

1057. protein pseudoreaction (r_4047)
   0.328751 Lys-tRNA(Lys) + 0.340467 Leu-tRNA(Leu) + 0.0582379 Met-tRNA(Met) + 0.527012 Ala-tRNA(Ala) + 0.184592 Arg-tRNA(Arg) + 0.00758126 Cys-tRNA(Cys) + 0.153808 Phe-tRNA(Phe) + 0.189187 Pro-tRNA(Pro) + 0.0761572 His-tRNA(His) + 0.333575 Gly-tRNA(Gly) + 0.34667 Glu-tRNA(Glu) + 0.341731 Asp-tRNA(Asp) + 0.0326224 Trp-tRNA(Trp) + 0.22135 Ile-tRNA(Ile) + 0.117165 Tyr-tRNA(Tyr) + 0.212964 Ser-tRNA(Ser) + 0.219857 Thr-tRNA(Thr) + 0.30394 Val-tRNA(Val) + 0.12107 Gln-tRNA(Gln) + 0.11682 Asn-tRNA(Asn) -> 0.00758126 tRNA(Cys) + 0.12107 tRNA(Gln) + 0.340467 tRNA(Leu) + 0.527012 tRNA(Ala) + 0.184592 tRNA(Arg) + 0.11682 tRNA(Asn) + 0.0582379 tRNA(Met) + 0.22135 tRNA(Ile) + 0.34667 tRNA(Glu) + 0.333575 tRNA(Gly) + 0.189187 tRNA(Pro) + 0.0761572 tRNA(His) + 0.212964 tRNA(Ser) + 0.219857 tRNA(Thr) + 0.0326224 tRNA(Trp) + 0.117165 tRNA(Tyr) + 0.30394 tRNA(Val) + 0.153808 tRNA(Phe) + 0.328751 tRNA(Lys) + 0.341731 tRNA(Asp) + protein  (cytosol)

1058. D-aminoacyl-tRNA deacylase (DTD) (EC 3.1.1.96) (D-tyrosyl-tRNA(Tyr) deacylase) (Gly-tRNA(Ala) deacylase) (EC 3.1.1.-) (r_4218)
   H2O + Glycyl-tRNA(Ala) <-> L-glycine + H+ + tRNA(Ala)  (cytosol)
   Genes: Q5AEI9 or A0A1D8PJK2
   Note: added after new annotation (PR #142) | model.S(601,3584) curated (PR #222)

1059. L-arginyl-tRNA(Arg):protein arginyltransferase (r_4239), EC 2.3.2.8
   Arg-tRNA(Arg) + generic protein <-> L-Arginyl-protein + H+ + tRNA(Arg)  (cytosol)
   Genes: A0A1D8PG12
   Note: added after new annotation (PR #142)

1060. D-aminoacyl-tRNA deacylase (DTD) (EC 3.1.1.96) (D-tyrosyl-tRNA(Tyr) deacylase) (Gly-tRNA(Ala) deacylase) (EC 3.1.1.-) (r_4219)
   H2O + D-tyrosyl-tRNA(Tyr) <-> H+ + D-tyrosine + tRNA(Tyr)  (cytosol)
   Genes: Q5AEI9 or A0A1D8PJK2
   Note: added after new annotation (PR #142)

1061. RNA pseudoreaction (r_4049)
   0.0445348 AMP + 0.0579921 UMP + 0.0445348 GMP + 0.0432762 CMP -> RNA  (cytosol)

1062. DNA pseudoreaction (r_4050)
   0.0036 dTMP + 0.0024 dCMP + 0.0024 dGMP + 0.0036 dAMP -> DNA  (cytosol)

1063. Glutamyl-tRNA(Gln) amidotransferase subunit B, mitochondrial (Glu-AdT subunit B) (EC 6.3.5.-) (Cytochrome c oxidase assembly factor PET112) (r_4155)
   H2O + L-glutamine + L-glutamyl-tRNA(Gln) + ATP -> H+ + Gln-tRNA(Gln) + L-glutamate + phosphate + ADP  (mitochondrion)
   Genes: Q5A9Z1
   Note: added after new annotation (PR #142) | model.S(606,3523) curated (PR #222)

1064. Methionine aminopeptidase 2 (MAP 2) (MetAP 2) (EC 3.4.11.18) (Peptidase M) (r_4156)
   H2O + Met-Ala <-> L-methionine + L-alanine  (vacuole)
   Genes: Q59LF9 or A0A1D8PMP9
   Note: added after new annotation (PR #142)

1065. Vacuolar aminopeptidase 1 (EC 3.4.11.22) (Aminopeptidase yscI) (Leucine aminopeptidase IV) (LAPIV) (Lysosomal aminopeptidase III) (Polypeptidase) (Vacuolar aminopeptidase I) (r_4203)
   H2O + Ala-Gly <-> L-glycine + L-alanine  (vacuole)
   Genes: A0A1D8PNQ9 or A0A1D8PJE0
   Note: added after new annotation (PR #142)

1066. Vacuolar aminopeptidase 1 (EC 3.4.11.22) (Aminopeptidase yscI) (Leucine aminopeptidase IV) (LAPIV) (Lysosomal aminopeptidase III) (Polypeptidase) (Vacuolar aminopeptidase I) (r_4204)
   H2O + Ala-Leu <-> L-leucine + L-alanine  (vacuole)
   Genes: A0A1D8PNQ9 or A0A1D8PJE0
   Note: added after new annotation (PR #142)

1067. ADP-ribose 1''-phosphate phosphatase (EC 3.1.3.84) (EC 3.2.2.-) ([Protein ADP-ribosylglutamate] hydrolase) (r_4157)
   H2O + ADP-D-ribose 1''-phosphate <-> phosphate + ADP-ribose  (cytosol)
   Genes: Q5A1V3
   Note: added after new annotation (PR #142)

1068. ADP-ribose pyrophosphatase (EC 3.6.1.13) (ADP-ribose diphosphatase) (ADP-ribose phosphohydrolase) (Adenosine diphosphoribose pyrophosphatase) (ADPR-PPase) (r_4160)
   H2O + ADP-ribose <-> 2 H+ + AMP + D-ribofuranose 5-phosphate  (cytosol)
   Genes: Q5ADP5
   Note: added after new annotation (PR #142)

1069. L-cysteine:sulfur-acceptor sulfurtransferase (r_4173), EC 2.8.1.7
   L-cysteine + (sulfur carrier)-H <-> L-alanine + (sulfur carrier)-SH  (mitochondrion)
   Genes: P87185
   Note: added after new annotation (PR #142)

1070. Putative aryl-alcohol dehydrogenase AAD3 (EC 1.1.1.-) (r_4175)
   NAD + 3-chlorobenzyl alcohol <-> H+ + NADH + 3-chlorobenzaldehyde  (cytosol)
   Genes: A0A1D8PD78 or A0A1D8PDE2 or A0A1D8PD78 or Q59QH2 or A0A1D8PD74 or Q5A923
   Note: added after new annotation (PR #142)

1071. Putative aryl-alcohol dehydrogenase AAD3 (EC 1.1.1.-) (r_4176)
   3-hydroxybenzyl alcohol + NAD <-> 3-hydroxybenzaldehyde + H+ + NADH  (cytosol)
   Genes: A0A1D8PD78 or A0A1D8PDE2 or A0A1D8PD78 or Q59QH2 or A0A1D8PD74 or Q5A923
   Note: added after new annotation (PR #142)

1072. Putative aryl-alcohol dehydrogenase AAD3 (EC 1.1.1.-) (r_4178)
   4-isopropylbenzyl alcohol + NAD <-> H+ + p-cumic aldehyde + NADH  (cytosol)
   Genes: A0A1D8PD78 or A0A1D8PDE2 or A0A1D8PD78 or Q59QH2 or A0A1D8PD74 or Q5A923
   Note: added after new annotation (PR #142)

1073. L-methionine:thioredoxin-disulfide S-oxidoreductase (r_4186), EC 1.8.4.11
   H2O + L-methionine + TRX1 disulphide <-> TRX1 + H+ + L-methionine (S)-S-oxide  (cytosol)
   Genes: Q5AD39
   Note: added after new annotation (PR #142) | alternative MetaNetX ID MNXR139547 (PR #220) | model.S(601,3553) curated (PR #222)

1074. 4a-hydroxytetrahydrobiopterin hydro-lyase (rhea_11920_m), EC 4.2.1.96
   4a-Hydroxytetrahydrobiopterin <-> H2O + Dihydrobiopterin  (mitochondrion)
   Genes: Q5ACY8
   Note: added after new annotation (PR #142) | MetaNetX ID curated (PR #220)

1075. threo-3-hydroxy-L-aspartate ammonia-lyase (rhea_12424_c), EC 4.3.1.16
   Threo-3-hydroxy-L-aspartate <-> oxaloacetate + ammonium  (cytosol)
   Genes: A0A1D8PKG0
   Note: added after new annotation (PR #142)

1076. D-Iditol:NAD+ 2-oxidoreductase (r_4221), EC 1.1.1.14
   L-iditol + NAD <-> L-sorbose + H+ + NADH  (cytosol)
   Genes: A0A1D8PDC5 or A0A1D8PNH7 or A0A1D8PS45 or O94038 or A0A1D8PU61 or A0A1D8PP43 or A0A1D8PH67 or Q5AC33 or A0A1D8PUB4
   Note: added after new annotation (PR #142)

1077. 3-Hydroxy-2-methylpropanoyl-CoA hydrolase (rhea_20888_m), EC 3.1.2.4
   H2O + 3-hydroxy-2-methylpropanoyl-CoA -> 3-hydroxy-2-methylpropanoate + H+ + CoA  (mitochondrion)
   Genes: Q5AI24
   Note: added after new annotation (PR #142) | rxnDirection curated (PR #227)

1078. Acylamide aminohydrolase (r_4231), EC 3.5.1.4
   H2O + Benzamide <-> Benzoate + ammonium  (cytosol)
   Genes: A0A1D8PR62 or Q5AGY1 or A0A1D8PPY3
   Note: added after new annotation (PR #142)

1079. ethyl-benzoate esterase, c (r_4715), EC 3.1.-.-
   Benzoate + ethanol + H+ <-> H2O + ethyl benzoate  (cytosol)
   Genes: A0A1D8PUB6
   Note: Volatile esters and polyphosphate curation (PR #337)

1080. Alpha-mannosidase (EC 3.2.1.24) (Alpha-D-mannoside mannohydrolase) (r_4246)
   H2O + alpha-D-mannoside -> alpha-D-mannopyranose + non glycosylated sugar acceptor  (vacuole)
   Genes: Q5AF38
   Note: added after new annotation (PR #142)

1081. Deaminated glutathione amidase (dGSH amidase) (EC 3.5.1.-) (Nitrilase homolog 1) (rhea_54532_c)
   N-(4-oxoglutarate)-L-cysteinylglycine + H2O <-> 2-oxoglutarate + L-cysteinylglycine  (cytosol)
   Genes: A0A1D8PTV6
   Note: added after new annotation (PR #142)

1082. alkanesulfonate dioxygenase (r_4706)
   oxygen + 2-oxoglutarate + alkanesulfonate <-> CO2 + sulphite + succinate + aminoacetaldehyde  (cytosol)
   Genes: Q59TS7 or A0A1D8PTN9 or A0A1D8PJC8
   Note: Sulfur volatiles curation (PR #296)

1083. diethyl-succinate esterase, c (r_4713), EC 3.1.-.-
   2 ethanol + 2 H+ + succinate <-> 2 H2O + diethyl succinate  (cytosol)
   Genes: A0A1D8PUB6
   Note: Volatile esters and polyphosphate curation (PR #337)

1084. monoethyl-succinate esterase, c (r_4714), EC 3.1.-.-
   ethanol + H+ + succinate <-> H2O + monoethyl succinate  (cytosol)
   Genes: A0A1D8PUB6
   Note: Volatile esters and polyphosphate curation (PR #337)

1085. kynurenine aminotransferase (2-oxoglutarate) (rhea_65560_c), EC 2.6.1.7
   2-oxoglutarate + L-kynurenine -> 4-(2-aminophenyl)-2,4-dioxobutanoate + L-glutamate  (cytosol)
   Genes: A0A1D8PRL8 or A0A1D8PTM0 or A0A1D8PGR0 or A0A1D8PGM8
   Note: New rxns from databases curation (PR #304)

1086. phytanoyl-CoA,2-oxoglutarate:oxygen oxidoreductase (2-hydroxylating) (rhea_16065_c), EC 1.14.11.18
   oxygen + 2-oxoglutarate + phytanoyl-CoA -> CO2 + succinate + 2-hydroxyphytanoyl-CoA  (cytosol)
   Genes: A0A1D8PTW1

1087. Deaminated glutathione amidase (dGSH amidase) (EC 3.5.1.-) (Nitrilase homolog 1) (rhea_54532_m)
   N-(4-oxoglutarate)-L-cysteinylglycine + H2O <-> 2-oxoglutarate + L-cysteinylglycine  (mitochondrion)
   Genes: A0A1D8PTV6
   Note: added after new annotation (PR #142)

1088. nucleoside-triphosphate diphosphohydrolase (r_4265), EC 3.6.1.9
   H2O + ribonucleoside 5'-triphosphate -> H+ + diphosphate + ribonucleoside 5'-phosphate  (cytosol)
   Genes: Q59N80
   Note: added after new annotation (PR #142)

1089. Inosine triphosphate pyrophosphatase (ITPase) (Inosine triphosphatase) (EC 3.6.1.9) (Hydroxylaminopurine sensitivity protein 1) (Non-canonical purine NTP pyrophosphatase) (Non-standard purine NTP pyrophosphatase) (Nucleoside-triphosphate diphosphatase) (Nucleoside-triphosphate pyrophosphatase) (NTPase) (r_4269)
   H2O + 2'-deoxyribonucleoside 5'-triphosphate <-> H+ + diphosphate + 2'-deoxyribonucleoside 5'-phosphate  (cytosol)
   Genes: Q59N80
   Note: added after new annotation (PR #142)

1090. diphthine:ammonia ligase (AMP-forming) (r_4278), EC 6.3.1.14
   Peptide diphthine + ammonium + ATP -> H+ + diphosphate + AMP + Peptide diphthamide  (cytosol)
   Genes: A0A1D8PGY1
   Note: added after new annotation (PR #142)

1091. 2-Propyn-1-al:NAD+ oxidoreductase (rhea_30879_c), EC 1.2.1.3
   H2O + 2-Propynal + NAD <-> Propynoate + 2 H+ + NADH  (cytosol)
   Genes: Q5AH20 or A0A1D8PC76
   Note: added after new annotation (PR #142)

1092. Putative esterase YMR210W (EC 3.1.1.-) (r_4309)
   H2O + 1-oleoyl-sn-glycerol -> glycerol + H+ + oleate  (cytosol)
   Genes: A0A1D8PD05 or Q59U61
   Note: added after new annotation (PR #142)

1093. oleate [cytoplasm] SLIME rxn (r_3978)
   oleate -> 0.281459 fatty acid backbone + 0.282467 C18:1 chain  (cytosol)
   Note: pseudo-reaction part of the SLIMEr formalism (PR #112); units in mg/gDWh

1094. Iron sulfur cluster assembly protein 2, mitochondrial (Iron sulfur cluster scaffold protein 2) (r_4325)
   S-sulfanyl-[L-cysteine desulfurase] + [disordered-form [Fe-S] cluster scaffold protein] -> S-sulfanyl-[cysteine desulfurase]-[disordered-form scaffold protein] complex  (mitochondrion)
   Genes: Q5AGZ0 or Q5AGZ0
   Note: added after new annotation (PR #142)

1095. Polyphosphate phosphohydrolase (r_4333), EC 3.6.1.10, 3.6.1.-, 3.6.1.11
   H2O + polyphosphate <-> H+ + 2 phosphate  (cytosol)
   Genes: Q59X24 or A0A1D8PQR0
   Note: added after new annotation (PR #142)

1096. Oligo-1,6-glucosidase IMA2 (EC 3.2.1.10) (Alpha-glucosidase) (Isomaltase 2) (r_4338)
   H2O + Starch <-> 2 alpha-D-Glucose  (cytosol)
   Genes: A0A1D8PUB9 or A0A1D8PP39
   Note: added after new annotation (PR #142)

1097. acid phosphatase / phosphotransferase (rhea_30579_c), EC 3.1.3.-
   H2O + O-phospho-L-threonine -> L-threonine + phosphate  (cytosol)
   Note: added after the Biolog update (PR #149); rhea:30579;O-phospho-L-threonine_P Source

1098. alkaline phosphatase (rhea_37251_c), EC 3.1.3.-
   H2O + cysteamine S-phosphate -> phosphate + cysteamine  (cytosol)
   Note: added after the Biolog update (PR #149); rhea:37251;cysteamine S-phosphate_P Source

1099. dipeptidase (rhea_37323_v), EC 3.4.13.18
   H2O + Gly-Met -> L-glycine + L-methionine  (vacuole)
   Note: added after the Biolog update (PR #149); rhea:37323;Gly-Met_N Source

1100. acid phosphatase / phosphotransferase (r_4368)
   H2O + O(4)-phospho-L-tyrosine -> L-tyrosine + phosphate  (cytosol)
   Note: added after the Biolog update (PR #149); rhea:30863;O(4)-phospho-L-tyrosine_P Source

1101. cyclic phosphodiesterase (rhea_37239_c), EC 3.1.4.37
   H2O + 2',3'-cyclic UMP -> H+ + uridine 2'-phosphate  (cytosol)
   Genes: Q59PZ7
   Note: added after the Biolog update (PR #149); rhea:37239;2',3'-cyclic UMP_P Source

1102. alkaline phosphatase (rhea_37355_c), EC 3.1.3.-
   H2O + uridine 2'-phosphate -> uridine + phosphate  (cytosol)
   Note: added after the Biolog update (PR #149); rhea:37355;uridine 2'-phosphate_P Source

1103. alpha-glucosidase (r_4378), EC 3.2.1.20
   H2O + 6-O-alpha-D-glucopyranosyl-D-fructofuranose -> D-fructose + D-glucose  (cytosol)
   Note: added after the Biolog update (PR #149); sabiork:11700;6-O-alpha-D-glucopyranosyl-D-fructofuranose_C Source

1104. beta-glucosidase (methyl-alpha-D-glucoside) (r_4390), EC 3.2.1.21
   H2O + methyl alpha-D-glucopyranoside <-> methanol + D-glucose  (cytosol)
   Note: added after the Biolog update (PR #149); seed:rxn09978;methyl alpha-D-glucopyranoside_C Source | MetaNetX ID curated (PR #220)

1105. Amino-Acid N-Acetyltransferase (r_4380)
   H+ + CoA + N-acetyl-L-cysteine <-> L-cysteine + acetyl-CoA  (cytosol)
   Note: added after the Biolog update (PR #149); bigg:RE2223M;N-acetyl-L-cysteine_S Source

1106. alcohol acetyltransferase (ethanol) (rhea_55972_c), EC 2.3.1.84
   ethanol + acetyl-CoA -> ethyl acetate + CoA  (cytosol)
   Genes: A0A1D8PHJ5 or A0A1D8PHJ5
   Evidence: PMID 12957907

1107. ethyl acetate-hydrolyzing esterase (rhea_58148_c), EC 3.1.-.-
   H2O + ethyl acetate -> ethanol + H+ + acetate  (cytosol)
   Genes: A0A1D8PUB6
   Evidence: PMID 10855721

1108. ethyl-(2S)-lactate esterase, c (r_4711), EC 3.1.-.-
   ethanol + (S)-lactate + H+ <-> H2O + ethyl (2S)-lactate  (cytosol)
   Genes: A0A1D8PUB6
   Note: Volatile esters and polyphosphate curation (PR #337)

1109. ethyl-(2R)-lactate esterase, c (r_4712), EC 3.1.-.-
   (R)-lactate + ethanol + H+ <-> H2O + ethyl (2R)-lactate  (cytosol)
   Genes: A0A1D8PUB6
   Note: Volatile esters and polyphosphate curation (PR #337)

1110. ethyl-pyruvate esterase, c (r_4716), EC 3.1.-.-
   pyruvate + ethanol + H+ <-> H2O + ethyl pyruvate  (cytosol)
   Genes: A0A1D8PUB6
   Note: Volatile esters and polyphosphate curation (PR #337)

1111. ethyl-isobutyrate esterase, c (r_4720), EC 3.1.-.-
   ethanol + H+ + isobutyrate <-> H2O + ethyl isobutyrate  (cytosol)
   Genes: A0A1D8PUB6
   Note: Volatile esters and polyphosphate curation (PR #337)

1112. ethyl-2-methylbutyrate esterase, c (r_4721), EC 3.1.-.-
   ethanol + H+ + 2-methylbutyrate <-> H2O + ethyl 2-methylbutyrate  (cytosol)
   Genes: A0A1D8PUB6
   Note: Volatile esters and polyphosphate curation (PR #337)

1113. benzyl-acetate esterase, c (r_4717), EC 3.1.-.-
   benzyl alcohol + H+ + acetate <-> H2O + benzyl acetate  (cytosol)
   Genes: A0A1D8PUB6
   Note: Volatile esters and polyphosphate curation (PR #337)

1114. fatty-acyl-CoA synthase (n-C16:0CoA) (r_2140), EC 2.3.1.86
   21 H+ + acetyl-CoA + 7 malonyl-CoA + 14 NADPH -> 7 H2O + 7 CO2 + 7 CoA + palmitoyl-CoA + 14 NADP(+)  (cytosol)
   Genes: Q5A4W7 and A0A1D8PK65
   Evidence: PMID 22345606

1115. rhea_36687_c
   palmitoyl-CoA + sphing-4-enine -> H+ + CoA + N-hexadecanoylsphing-4-enine  (cytosol)
   Genes: A0A1D8PKA5

1116. fatty-acyl-CoA synthase (n-C18:0CoA) (r_2141), EC 2.3.1.86
   24 H+ + acetyl-CoA + 8 malonyl-CoA + 16 NADPH -> 8 H2O + 8 CO2 + 8 CoA + stearoyl-CoA + 16 NADP(+)  (cytosol)
   Genes: Q5A4W7 and A0A1D8PK65
   Evidence: PMID 22345606

1117. rhea_36691_c
   stearoyl-CoA + sphing-4-enine -> H+ + CoA + N-octadecanoylsphing-4-enine  (cytosol)
   Genes: A0A1D8PKA5

1118. D-amino-acid N-acetyltransferase HPA3 (DNT) (EC 2.3.1.36) (EC 2.3.1.48) (Histone and other protein acetyltransferase 3) (r_4340)
   acetyl-CoA + [protein]-L-lysine <-> H+ + CoA + [protein]-N(6)-acetyl-L-lysine  (cytosol)
   Genes: A0A1D8PP99
   Note: added after new annotation (PR #142)

1119. NAD+ + Protein N6-acetyl-L-lysine + H2O <=> Nicotinamide + Protein lysine + O-Acetyl-ADP-ribose + H+ (rhea_43636_c), EC 2.3.1.286
   H2O + NAD + [protein]-N(6)-acetyl-L-lysine -> nicotinamide + L-lysyl-[histone] + 2''-O-acetyl-ADP-D-ribose  (cytosol)
   Genes: O59923 or Q5AI90 or Q5AQ47

1120. S-adenosyl-L-methionine:cytochrome-c-L-lysine N6-methyltransferase (rhea_24312_c), EC 2.1.1.59
   L-lysyl-[histone] + S-adenosyl-L-methionine -> H+ + S-adenosyl-L-homocysteine + N(6)-methyl-L-lysyl-[histone]  (cytosol)
   Genes: A0A1D8PU71

1121. acetyl-CoA:alpha-tubulin-L-lysine N(epsilon)-acetyltransferase (rhea_15277_c), EC 2.3.1.108
   L-lysyl-[histone] + acetyl-CoA -> H+ + CoA + [protein]-N(6)-acetyl-L-lysine  (cytosol)
   Genes: A0A1D8PS09

1122. rhea_58196_c, EC 3.5.1.98
   H2O + [protein]-N(6)-acetyl-L-lysine -> L-lysyl-[histone] + acetate  (cytosol)
   Genes: A0A1D8PLH8

1123. acetyl-CoA:histone acetyltransferase (rhea_21992_c), EC 2.3.1.48
   L-lysyl-[histone] + acetyl-CoA -> H+ + CoA + [protein]-N(6)-acetyl-L-lysine  (cytosol)
   Genes: A0A1D8PS09

1124. rhea_74151_c, EC 2.3.1.309
   L-lysyl-[histone] + acetyl-CoA -> H+ + CoA + [protein]-N(6)-acetyl-L-lysine  (cytosol)
   Genes: A0A1D8PS09

1125. [lipoyl-carrier protein]-L-lysine:lipoate ligase (AMP-forming) (rhea_49288_c), EC 6.3.1.20
   L-lysyl-[histone] + ATP + (R)-lipoate -> H+ + diphosphate + AMP + N(6)-[(R)-lipoyl]-L-lysyl-[dihydrolipoyllysine-residue succinyltransferase]  (cytosol)
   Genes: A0A1D8PQ09

1126. rhea_60324_c, EC 2.1.1.359
   L-lysyl-[histone] + 3 S-adenosyl-L-methionine -> 3 H+ + 3 S-adenosyl-L-homocysteine + N(6),N(6),N(6)-trimethyl-L-lysyl-[histone]  (cytosol)
   Genes: Q59XV0

1127. alcohol acetyltransferase (tyrosol) (r_4687), EC 2.3.1.84
   tyrosol + acetyl-CoA -> CoA + tyrosyl acetate  (cytosol)
   Genes: A0A1D8PHJ5 or A0A1D8PHJ5 or Q5A0I7
   Note: added for FA ester pathways (PR #190)

1128. alcohol acetyltransferase (propanol) (r_4693), EC 2.3.1.84
   propanol + acetyl-CoA -> propyl acetate + CoA  (cytosol)
   Genes: A0A1D8PHJ5 or A0A1D8PHJ5 or Q5A0I7
   Note: added for FA ester pathways (PR #190)

1129. acetyl-CoA:enzyme N6-(dihydrolipoyl)lysine S-acetyltransferase (rhea_17017_c), EC 2.3.1.12
   acetyl-CoA + N(6)-[(R)-dihydrolipoyl]-L-lysyl-[protein] -> CoA + N(6)-[(R)-S(8)-acetyldihydrolipoyl]-L-lysyl-[protein]  (cytosol)
   Genes: Q5AGX8

1130. rhea_33151_c, EC 2.3.1.12
   (R)-dihydrolipoamide + acetyl-CoA -> CoA + (R)-S(6)-acetyldihydrolipoamide  (cytosol)
   Genes: Q5AGX8

1131. acetyl-CoA:L-glutamate-5-semialdehyde N-acetyltransferase (rhea_48232_c), EC 2.3.1.271
   acetyl-CoA + L-glutamate 5-semialdehyde -> H+ + N-acetyl-L-glutamate 5-semialdehyde + CoA  (cytosol)
   Genes: Q59MT3

1132. dipeptidase (rhea_37267_v), EC 3.4.13.18
   H2O + Ala-Asp -> L-alanine + L-aspartate  (vacuole)
   Note: added after the Biolog update (PR #149); rhea:37267;Ala-Asp_N Source

1133. cyclic phosphodiesterase (rhea_41956_c), EC 3.1.4.37
   H2O + 2',3'-cyclic CMP -> H+ + cytidine 2'-phosphate  (cytosol)
   Genes: Q59PZ7
   Note: added after the Biolog update (PR #149); rhea:41956;cytidine 2'-phosphate_P Source

1134. alkaline phosphatase (rhea_37351_c), EC 3.1.3.-
   H2O + cytidine 2'-phosphate -> cytidine + phosphate  (cytosol)
   Note: added after the Biolog update (PR #149); rhea:37351;cytidine 2'-phosphate_P Source

1135. D-tagatose 6-phosphate 4-epimerase (r_4394)
   D-tagatofuranose 6-phosphate <-> D-fructose 6-phosphate  (cytosol)
   Note: added after the Biolog update (PR #149); D-tagatose_C Source

1136. Triphosphate phosphohydrolase (rhea_14157_c), EC 3.6.1.25
   H2O + triphosphate -> diphosphate + phosphate  (cytosol)
   Genes: Q59X24 or A0A1D8PQR0
   Note: added after the Biolog update (PR #149); rhea:14157;triphosphate_P Source

1137. L-alanyl-gamma-L-glutamate peptidase (rhea_29335_v), EC 3.4.13.18
   H2O + Ala-Glu -> L-alanine + L-glutamate  (vacuole)
   Note: added after the Biolog update (PR #149); rhea:29335;Ala-Glu_N Source

1138. cyclic phosphodiesterase (rhea_37211_c), EC 3.1.4.37
   H2O + 2',3'-cyclic GMP -> H+ + guanosine 2'-monophosphate  (cytosol)
   Genes: Q59PZ7
   Note: added after the Biolog update (PR #149); rhea:37211;guanosine 2'-monophosphate_P Source

1139. alkaline phosphatase (r_4345), EC 3.1.3.-
   H2O + guanosine 2'-monophosphate -> guanosine + phosphate  (cytosol)
   Note: added after the Biolog update (PR #149); metacyc:RXN-14512;guanosine 2'-monophosphate_P Source

1140. deoxynucleotide 3'-phosphatase (rhea_37247_c), EC 3.1.3.34
   H2O + thymidine 3'-monophosphate -> thymidine + phosphate  (cytosol)
   Note: added after the Biolog update (PR #149); rhea:37247;thymidine 3'-monophosphate_P Source

1141. cytosol nonspecific dipeptidase (rhea_37275_v), EC 3.4.13.18
   H2O + Ala-Gln -> L-alanine + L-glutamine  (vacuole)
   Note: added after the Biolog update (PR #149); rhea:37275;Ala-Gln_N Source

1142. Cytosol non-specific dipeptidase (rhea_37283_v), EC 3.4.13.18
   H2O + Ala-His -> L-histidine + L-alanine  (vacuole)
   Note: added after the Biolog update (PR #149); rhea:37283;Ala-His_N Source

1143. Cytosol non-specific dipeptidase (rhea_37299_v), EC 3.4.13.18
   H2O + Ala-Thr -> L-threonine + L-alanine  (vacuole)
   Note: added after the Biolog update (PR #149); rhea:37299;Ala-Thr_N Source

1144. Cytosol non-specific dipeptidase (rhea_37307_v), EC 3.4.13.18
   H2O + Gly-Asn -> L-glycine + L-asparagine  (vacuole)
   Note: added after the Biolog update (PR #149); rhea:37307;Gly-Asn_N Source

1145. Cytosol non-specific dipeptidase (rhea_37315_v), EC 3.4.13.18
   H2O + Gly-Gln -> L-glycine + L-glutamine  (vacuole)
   Note: added after the Biolog update (PR #149); rhea:37315;Gly-Gln_N Source

1146. alpha-glucosidase (r_4420), EC 3.2.1.20
   H2O + turanose <-> D-fructose + D-glucose  (extracellular space)
   Genes: A0A1D8PP39 or A0A1D8PUB9 or A0A1D8PP39
   Note: added after the Biolog update (PR #149); sabiork:11699;turanose_C Source

1147. glycerol-1-phosphate phosphohydrolase (rhea_11476_c)
   H2O + glycerol 1-phosphate -> glycerol + phosphate  (cytosol)
   Genes: Q5A7M9 or Q5A7M9
   Note: added after the Biolog update (PR #149); glycerol 1-phosphate_P Source

1148. nucleotide-specific phosphatase (thymidine 5'-monophosphate) (r_4436)
   thymidine 5'-monophosphate + H2O -> thymidine + phosphate  (cytosol)
   Note: added after the Biolog update (PR #149); thymidine 5'-monophosphate_P Source

1149. cytosol nonspecific dipeptidase (rhea_36463_v), EC 3.4.13.18
   H2O + Gly-Glu -> L-glycine + L-glutamate  (vacuole)
   Note: added after the Biolog update (PR #149); rhea:36463;Gly-Glu_N Source

1150. Hydrogen sulfide oxidation (r_4481)
   2 oxygen + hydrogen sulfide -> sulphate + H+  (cytosol)
   Note: added after the Biolog update (PR #149); general sulfur metabolism_S Source

1151. ion pseudoreaction (r_4599)
   0.02 sulphate + 0.00129 chloride + 0.00124254 Mg(2+) + 0.00363 potassium + 0.00397 sodium + 3.04e-05 iron(2+) + 0.00273 Mn(2+) + 0.000659 Cu2(+) + 0.000748 Zn(2+) + 0.000217 Ca(2+) -> ion  (cytosol)
   Note: added for BiomassUpdate (PR #174)

1152. arabinose reductase (D-arabinose) (r_4491)
   D-arabinose + H+ + NADPH -> D-arabinitol + NADP(+)  (cytosol)
   Note: added after the Biolog update (PR #149); D-arabinose_C Source

1153. D-arabinitol:NAD+ 2-oxidoreductase (D-ribulose-forming) (rhea_17389_c), EC 1.1.1.250
   D-arabinitol + NAD -> D-ribulose + H+ + NADH  (cytosol)
   Genes: A0A1D8PPB1

1154. 6-phosphogluconate phosphatase (r_4567), EC 3.1.3.-, 3.1.3.2, 3.1.3.29
   H2O + 6-phospho-D-gluconate -> D-gluconate + phosphate  (cytosol)
   Note: metabolites observed in metabolomics data (PR #156) | model.S(610,3928) curated (PR #222)

1155. seed:rxn00681 (r_4571)
   2-hydroxyglutarate + H+ + CoA <-> H2O + glyoxylate + propionyl-CoA  (cytosol)
   Note: metabolites observed in metabolomics data (PR #156) | model.S(400,3932) curated (PR #222) | model.S(601,3932) curated (PR #222) | model.S(610,3932) curated (PR #222)

1156. malate/beta-methylmalate synthase (rhea_47628_c), EC 2.3.3.-
   H2O + glyoxylate + propionyl-CoA -> H+ + CoA + (2R,3S)-3-methylmalate  (cytosol)
   Note: metabolites observed in metabolomics data (PR #156)

1157. stachyose synthase (r_4586), EC 2.4.1.-
   stachyose + sucrose -> 2 raffinose  (cytosol)
   Note: metabolites observed in metabolomics data (PR #156)

1158. alcohol acyltransferase (hexanoyl-CoA) (r_4629), EC 2.3.1.84
   ethanol + hexanoyl-CoA <-> CoA + ethyl hexanoate  (mitochondrion)
   Genes: A0A1D8PD05 or A0A1D8PD05
   Note: added for FA ester pathways (PR #190)

1159. alcohol acyltransferase (octanoyl-CoA) (r_4630), EC 2.3.1.84
   octanoyl-CoA + ethanol <-> CoA + ethyl octanoate  (mitochondrion)
   Genes: A0A1D8PD05 or A0A1D8PD05
   Note: added for FA ester pathways (PR #190)

1160. alcohol acyltransferase (butyryl-CoA) (r_4631), EC 2.3.1.84
   ethanol + butanoyl-CoA <-> CoA + ethyl butanoate  (mitochondrion)
   Genes: A0A1D8PD05 or A0A1D8PD05
   Note: added for FA ester pathways (PR #190)

1161. alcohol acetyltransferase (hexanol) (r_4632), EC 2.3.1.84
   acetyl-CoA + hexanol <-> CoA + hexyl acetate  (mitochondrion)
   Genes: A0A1D8PHJ5 or A0A1D8PHJ5 or Q5A0I7
   Note: added for FA ester pathways (PR #190)

1162. alcohol acyltransferase (decanoyl-CoA) (r_4633), EC 2.3.1.84
   ethanol + decanoyl-CoA <-> CoA + ethyl decanoate  (mitochondrion)
   Genes: A0A1D8PD05 or A0A1D8PD05
   Note: added for FA ester pathways (PR #190)

1163. mitochondrial ethanol O-acetyltransferase (rhea_55972_m), EC 2.3.1.268
   ethanol + acetyl-CoA -> ethyl acetate + CoA  (mitochondrion)
   Genes: Q5A0I7
   Note: added for FA ester pathways (PR #190)

1164. pyruvate decarboxylase (aldedyde-forming) (r_4651), EC 4.1.1.1
   2-oxobutanoate + H+ -> CO2 + propanal  (cytosol)
   Genes: A0A1D8PLD6 or P83779 or Q59MU3
   Note: added for FA ester pathways (PR #190)

1165. aldehyde dehydrogenase (1-propanol, NADP) (r_4654), EC 1.1.1.-, 1.1.1.2
   propanal + H+ + NADPH -> propanol + NADP(+)  (cytosol)
   Genes: Q5AC33 or Q5AC33 or Q5ADT4 or Q5ADT3
   Note: added for FA ester pathways (PR #190)

1166. aldehyde dehydrogenase (r_4678), EC 1.2.1.5
   H2O + propanal + NAD <-> H+ + propionate + NADH  (cytosol)
   Genes: Q5AEC3 or Q59T88 or A0A1D8PSW6 or A0A1D8PGT5 or Q5AI07 or A0A1D8PM94
   Note: added for FA ester pathways (PR #190)

1167. aldehyde dehydrogenase (1-propanol, NAD) (r_4653), EC 1.1.1.1
   propanal + H+ + NADH -> propanol + NAD  (mitochondrion)
   Genes: A0A1D8PP43 or A0A1D8PS45 or O94038
   Note: added for FA ester pathways (PR #190)

1168. aldehyde dehydrogenase (methionol, NAD) (r_4662), EC 1.1.1.1
   H+ + methional + NADH -> methionol + NAD  (mitochondrion)
   Genes: A0A1D8PP43 or A0A1D8PS45 or O94038
   Note: added for FA ester pathways (PR #190)